Pathway: Pantothenate and CoA biosynthesis - Brucella abortus bv. 6 870
KEGG pathway babr00770
Organism: Brucella abortus bv. 6 870 (Prokaryotes > Bacteria > Alphaproteobacteria > Brucella)
Genes are placed on KEGG's reference pathway by orthology. The organism may not use every step.
Class: Metabolism > Metabolism of cofactors and vitamins

## Coenzyme A biosynthesis, pantothenate => CoA (module M00120, complete in this genome)
1. Pantothenate => D-4'-Phosphopantothenate. ATP + Pantothenate <=> ADP + D-4'-Phosphopantothenate (R03018, EC 2.7.1.33). Catalysed by type I pantothenate kinase: coaA (DO74_1954).
2. D-4'-Phosphopantothenate => (R)-4'-Phosphopantothenoyl-L-cysteine. CTP + D-4'-Phosphopantothenate + L-Cysteine <=> CMP + Diphosphate + (R)-4'-Phosphopantothenoyl-L-cysteine (R04231, EC 6.3.2.5). Catalysed by phosphopantothenoylcysteine decarboxylase / phosphopantothenate---cysteine ligase: coaBC (DO74_2587).
3. (R)-4'-Phosphopantothenoyl-L-cysteine => Pantetheine 4'-phosphate. (R)-4'-Phosphopantothenoyl-L-cysteine <=> Pantetheine 4'-phosphate + CO2 (R03269, EC 4.1.1.36). Catalysed by phosphopantothenoylcysteine decarboxylase / phosphopantothenate---cysteine ligase: coaBC.
4. Pantetheine 4'-phosphate <=> Dephospho-CoA. ATP + Pantetheine 4'-phosphate <=> Diphosphate + Dephospho-CoA (R03035, EC 2.7.7.3). Catalysed by pantetheine-phosphate adenylyltransferase: coaD (DO74_787).
5. Dephospho-CoA => CoA. ATP + Dephospho-CoA <=> ADP + CoA (R00130, EC 2.7.1.24). Catalysed by dephospho-CoA kinase: coaE (DO74_1971).

## Pyrimidine degradation, uracil => beta-alanine, thymine => 3-aminoisobutanoate (module M00046, complete in this genome)
1. Uracil <=> 5,6-Dihydrouracil. 5,6-Dihydrouracil + NAD+ <=> Uracil + NADH + H+ (R00977, EC 1.3.1.1). Catalysed by dihydropyrimidine dehydrogenase (NAD+) subunit PreT: DO74_1553; dihydropyrimidine dehydrogenase (NAD+) subunit PreA: DO74_1555.
2. 5,6-Dihydrouracil => 3-Ureidopropionate. 5,6-Dihydrouracil + H2O <=> 3-Ureidopropionate (R02269, EC 3.5.2.2). Catalysed by dihydropyrimidinase: hydA (DO74_1558).
3. 3-Ureidopropionate => beta-Alanine. 3-Ureidopropionate + H2O <=> beta-Alanine + CO2 + Ammonia (R00905, EC 3.5.1.6). Catalysed by beta-ureidopropionase / N-carbamoyl-L-amino-acid hydrolase: DO74_1557.
4. New starting compound: Thymine => (R)-5,6-Dihydrothymine. (R)-5,6-Dihydrothymine + NAD+ <=> Thymine + NADH + H+ (R11026, EC 1.3.1.1). Catalysed by dihydropyrimidine dehydrogenase (NAD+) subunit PreT: DO74_1553; dihydropyrimidine dehydrogenase (NAD+) subunit PreA: DO74_1555.
5. (R)-5,6-Dihydrothymine => (R)-3-Ureidoisobutyrate. (R)-5,6-Dihydrothymine + H2O <=> (R)-3-Ureidoisobutyrate (R03055, EC 3.5.2.2). Catalysed by dihydropyrimidinase: hydA.
6. (R)-3-Ureidoisobutyrate => (R)-3-Amino-2-methylpropanoate. (R)-3-Ureidoisobutyrate + H2O <=> (R)-3-Amino-2-methylpropanoate + CO2 + Ammonia (R04666, EC 3.5.1.6). Catalysed by beta-ureidopropionase / N-carbamoyl-L-amino-acid hydrolase: DO74_1557.

## Pantothenate biosynthesis, valine/L-aspartate => pantothenate (module M00119, partly present)
1. L-Valine <=> 3-Methyl-2-oxobutanoic acid. L-Valine + 2-Oxoglutarate <=> 3-Methyl-2-oxobutanoic acid + L-Glutamate (R01214, EC 2.6.1.42). Catalysed by branched-chain amino acid aminotransferase: DO74_2963.
2. 3-Methyl-2-oxobutanoic acid => 2-Dehydropantoate. 5,10-Methylenetetrahydrofolate + 3-Methyl-2-oxobutanoic acid + H2O <=> Tetrahydrofolate + 2-Dehydropantoate (R01226, EC 2.1.2.11). Catalysed by 3-methyl-2-oxobutanoate hydroxymethyltransferase: panB (DO74_1510).
3. 2-Dehydropantoate <=> (R)-Pantoate. Reaction R02472. No gene is listed for this step.
4. New starting compound: L-Aspartate => beta-Alanine. Reaction R00489. No gene is listed for this step.
5. (R)-Pantoate + beta-Alanine => Pantothenate. ATP + (R)-Pantoate + beta-Alanine <=> AMP + Diphosphate + Pantothenate (R02473, EC 6.3.2.1). Catalysed by pantoate--beta-alanine ligase: panC (DO74_1511).

## Further reactions
3-Aminopropanal => beta-Alanine. 3-Aminopropanal + NAD+ + H2O <=> beta-Alanine + NADH + H+ (R00904, EC 1.2.1.3). Catalysed by aldehyde dehydrogenase (NAD+): DO74_1665, DO74_2633, aldA (DO74_2958).
Pantetheine 4'-phosphate <=> Dephospho-CoA. Dephospho-CoA + H2O <=> Pantetheine 4'-phosphate + AMP (R03036, EC 3.6.1.9). Catalysed by nucleoside triphosphate diphosphatase: DO74_817.
CoA + Apo-[acyl-carrier protein] => Acyl-carrier protein + Adenosine 3',5'-bisphosphate. CoA + Apo-[acyl-carrier protein] <=> Adenosine 3',5'-bisphosphate + Acyl-carrier protein (R01625, EC 2.7.8.7). Catalysed by holo-[acyl-carrier protein] synthase: acpS (DO74_1209); enterobactin synthetase component D / holo-[acyl-carrier protein] synthase: DO74_2431.
Pyruvate => (S)-2-Acetolactate. (S)-2-Acetolactate + CO2 <=> 2 Pyruvate (R00226, EC 2.2.1.6). Catalysed by acetolactate synthase I/II/III large subunit: DO74_2702, ilvB (DO74_514); acetolactate synthase I/III small subunit: ilvN (DO74_515).
(S)-2-Acetolactate => (R)-2,3-Dihydroxy-3-methylbutanoate. (R)-2,3-Dihydroxy-3-methylbutanoate + NADP+ <=> (S)-2-Acetolactate + NADPH + H+ (R04439, EC 1.1.1.86). Catalysed by ketol-acid reductoisomerase: ilvC (DO74_521).
(R)-2,3-Dihydroxy-3-methylbutanoate => 3-Methyl-2-oxobutanoic acid. (R)-2,3-Dihydroxy-3-methylbutanoate <=> 3-Methyl-2-oxobutanoic acid + H2O (R04441, EC 4.2.1.9). Catalysed by dihydroxy-acid dehydratase: ilvD (DO74_1765).
Pantetheine => Pantetheine 4'-phosphate. ATP + Pantetheine <=> ADP + Pantetheine 4'-phosphate (R02971, EC 2.7.1.33). Catalysed by type I pantothenate kinase: coaA.
N-((R)-Pantothenoyl)-L-cysteine => (R)-4'-Phosphopantothenoyl-L-cysteine. ATP + N-((R)-Pantothenoyl)-L-cysteine <=> ADP + (R)-4'-Phosphopantothenoyl-L-cysteine (R04391, EC 2.7.1.33). Catalysed by type I pantothenate kinase: coaA.

## Other genes on the map
/: holo-[acyl-carrier protein] synthase [EC:6.3.2.14 2.7.8.7]

## Modules complete in this genome
Valine/isoleucine biosynthesis, pyruvate => valine / 2-oxobutanoate => isoleucine (M00019)
Pyrimidine degradation, uracil => beta-alanine, thymine => 3-aminoisobutanoate (M00046)
Coenzyme A biosynthesis, pantothenate => CoA (M00120)
